folate transformations I in Faecalibacterium prausnitzii
Subsystem of Generated by homology with MetaCyc database (JunGeng/Microbiota-D3), a genome-scale metabolic model of Faecalibacterium prausnitzii. It holds 4 reactions and 3 genes.

1. cob(I)alamin-dependent methionine synthase (HOMOCYSMETB12-RXN), EC 2.1.1.13
   5-METHYL-THF-GLU-N + L-homocysteine → L-methionine + H4PteGlun  (system)
   Genes: WP_050762812.1

2. formate--tetrahydrofolate ligase;formate:tetrahydrofolate ligase;formyltetrahydrofolate synthetase;formate:tetrahydropteroylpolyglutamate ligase;formate-tetrahydrofolate ligase (FORMATETHFLIG-RXN), EC 6.3.4.3
   ATP + formate + H4PteGlun ⇌ ADP + FORMYL-THF-GLU-N + phosphate  (system)
   Genes: WP_005932908.1

3. methenyl tetrahydrofolate cyclohydrolase;methenyltetrahydrofolate cyclohydrolase;5,10-methenyltetrahydrofolate 5-hydrolase (decyclizing);5,10-methenyl-tetrahydropteroyl-[gamma-Glu] 5-hydrolase (decyclizing) (METHENYLTHFCYCLOHYDRO-RXN), EC 3.5.4.9
   5-10-METHENYL-THF-GLU-N + H2O ⇌ FORMYL-THF-GLU-N + H+  (system)
   Genes: WP_005931966.1

4. NADP-dependent methylene tetrahydrofolate dehydrogenase;NADP+-dependent methylenetetrahydrofolate dehydrogenase;NADP-dependent methylenetetrahydrofolate dehydrogenase;5,10-methylenetetrahydrofolate:NADP+ oxidoreductase (METHYLENETHFDEHYDROG-NADP-RXN), EC 1.5.1.5
   (-)CH2H4folate + NADP+ ⇌ 5-10-METHENYL-THF-GLU-N + NADPH  (system)
   Genes: WP_005931966.1

Genes: WP_050762812.1, WP_005932908.1, WP_005931966.1